One subsystem of iVcor (maureencarey/paradigm), a genome-scale metabolic model of an organism or community that the file does not name: 9 reactions.
The model file names no subsystems; reactions are grouped by the subsystem or pathway that their identifiers have in BiGG, VMH, KEGG or MetaCyc, so a group may be only a fragment of its pathway.

- 4-Methyl-2-oxopentanoate + CoA + NAD+ => CO2 + Isovaleryl-CoA + NADH in the cytoplasm. 2-oxoisovalerate dehydrogenase (acylating; 4-methyl-2-oxopentaoate) (EC 1.2.1.25), no gene assigned. Rhea 25178, 25179; KEGG R01651; MetaNetX MNXR102172.
- 3-Methyl-2-oxobutanoate + CoA + NAD+ => CO2 + Isobutyryl-CoA + NADH in the cytoplasm. 2-oxoisovalerate dehydrogenase (acylating; 3-methyl-2-oxobutanoate) (EC 1.2.1.25), no gene assigned. Rhea 14000, 13997; KEGG R01210; MetaNetX MNXR102173.
- (S)-3-Methyl-2-oxopentanoate + CoA + NAD+ => 2-Methylbutanoyl-CoA + CO2 + NADH in the cytoplasm. 2-oxoisovalerate dehydrogenase (acylating; 3-methyl-2-oxopentanoate) (EC 1.2.1.25), no gene assigned. Rhea 30907, 30910; MetaNetX MNXR102174.
- 2-Methyl-1-hydroxypropyl-ThPP + Lipoamide => S-(2-Methylpropanoyl)-dihydrolipoamide + Thiamine diphosphate in the cytoplasm. 3-methyl-2-oxobutanoate dehydrogenase, 2-Methyl-1-hydroxypropyl-ThPP transforming, no gene assigned. MetaNetX MNXR101695.
- 4-Methyl-2-oxopentanoate + H+ + Thiamine diphosphate => 3-Methyl-1-hydroxybutyl-ThPP + CO2 in the cytoplasm. 3-methyl-2-oxobutanoate dehydrogenase, 4-Methyl-2-oxopentanoate transforming (EC 1.2.4.4), no gene assigned. KEGG R07601; MetaNetX MNXR101698.
- 3-Methyl-1-hydroxybutyl-ThPP + Lipoamide => S-(3-Methylbutanoyl)-dihydrolipoamide + Thiamine diphosphate in the cytoplasm. 3-methyl-2-oxobutanoate dehydrogenase, 3-Methyl-1-hydroxybutyl-ThPP transforming (EC 1.2.4.4), no gene assigned. MetaNetX MNXR101696.
- 3-Methyl-2-oxobutanoate + H+ + Thiamine diphosphate => 2-Methyl-1-hydroxypropyl-ThPP + CO2 in the cytoplasm. 3-methyl-2-oxobutanoate dehydrogenase (EC 1.2.4.4), no gene assigned. KEGG R07599; MetaNetX MNXR101693.
- (S)-3-Methyl-2-oxopentanoate + H+ + Thiamine diphosphate => 2-Methyl-1-hydroxybutyl-ThPP + CO2 in the cytoplasm. 3-methyl-2-oxobutanoate dehydrogenase, 3-Methyl-2-oxopentanoate transforming (EC 1.2.4.4), no gene assigned. KEGG R07603; MetaNetX MNXR101697.
- 2-Methyl-1-hydroxybutyl-ThPP + Lipoamide => S-(2-Methylbutanoyl)-dihydrolipoamide + Thiamine diphosphate in the cytoplasm. 3-methyl-2-oxobutanoate dehydrogenase, 2-Methyl-1-hydroxybutyl-ThPP transforming, no gene assigned. MetaNetX MNXR101694.

Subsystem: Valine, leucine and isoleucine degradation